Purine metabolism, Alanine, aspartate and glutamate metabolism in an organism or community that the file does not name
Subsystem of Automatically generated from KEGG database (eljungqvist/eciGEL), a genome-scale metabolic model of an organism or community that the file does not name. It holds 4 reactions and 3 genes.

1. 5-phosphoribosylamine:diphosphate phospho-alpha-D-ribosyltransferase (glutamate-amidating), EC 2.4.2.14
   H2O + L-Glutamine + 5-Phospho-alpha-D-ribose 1-diphosphate => Diphosphate + L-Glutamate + 5-Phosphoribosylamine  (cytosol)
   Genes: IB49_11735
   Note: Included by getKEGGModelForOrganism (using HMMs)

2. IMP:L-aspartate ligase (GDP-forming), EC 6.3.4.4
   GTP + L-Aspartate + IMP => Orthophosphate + GDP + 2 H+ + N6-(1,2-Dicarboxyethyl)-AMP  (cytosol)
   Genes: IB49_10010
   Note: Included by getKEGGModelForOrganism (using HMMs)

3. N6-(1,2-dicarboxyethyl)AMP AMP-lyase (fumarate-forming), EC 4.3.2.2
   N6-(1,2-Dicarboxyethyl)-AMP => AMP + Fumarate  (cytosol)
   Genes: IB49_11710
   Note: Included by getKEGGModelForOrganism (using HMMs)

4. N6-(1,2-dicarboxyethyl)AMP AMP-lyase (fumarate-forming) (reversible), EC 4.3.2.2
   AMP + Fumarate => N6-(1,2-Dicarboxyethyl)-AMP  (cytosol)
   Genes: IB49_11710
   Note: Included by getKEGGModelForOrganism (using HMMs)